One subsystem of Path2Models BMID000000140691, a genome-scale metabolic model of Rickettsia rickettsii str. Colombia: 7 reactions and 5 genes.
The model assigns no subsystems; reactions are grouped by the KEGG pathway of their KEGG reaction, so a group may be only a fragment of its pathway. Arrows are two-way because the pipeline did not curate directions.

reaction | equation | compartment | EC | gene rule | PMID
R07765 | H(+) + NADH(2-) + (2E)-Octadecenoyl-[acp] <-> Octadecanoyl-[acyl-carrier protein] + NAD(+) | intracellular | 1.3.1.93 | RPL_02770 | -
Acyl-[acyl-carrier-protein],hydrogen-donor:oxygen oxidoreductase | Oleoyl-[acyl-carrier protein] + 2 H2O + an oxidized electron acceptor <-> Octadecanoyl-[acyl-carrier protein] + AH2 + dioxygen | intracellular | 1.14.19.2 | RPL_00380 | -
steroyl-CoA,hydrogen-donor:oxygen oxidoreductase | 2 H(+) + 2 ferrocytochrome b5 + stearoyl-CoA(4-) + dioxygen <-> 2 ferricytochrome b5 + 2 H2O + oleoyl-CoA(4-) | intracellular | 1.14.19.1 | RPL_00380 | -
R07764 | H2O + (2E)-Octadecenoyl-[acp] <-> 3-Hydroxyoctadecanoyl-[acp] | intracellular | 4.2.1.134 | RPL_00040 | -
R07763 | H(+) + 3-Oxostearoyl-[acp] + NADPH <-> 3-Hydroxyoctadecanoyl-[acp] + NADP(+) | intracellular | 1.1.1.100 | RPL_06535 | -
R07759 | H(+) + 3-oxooctadecanoyl-CoA(4-) + NADPH <-> 3-hydroxyoctadecanoyl-CoA(4-) + NADP(+) | intracellular | 1.1.1.-, 1.1.1.211, 1.1.1.330 | RPL_06535 | -
R07762 | CO(2) + 3-Oxostearoyl-[acp] + holo-[acyl-carrier protein] <-> carboxyacetyl-[acyl-carrier protein] + palmitoyl-[acyl-carrier protein] | intracellular | 2.3.1.179, 2.3.1.199, 2.3.1.41 | RPL_06545 | -

Subsystem: Biosynthesis of unsaturated fatty acids